One subsystem of allOutput (diCenzo-GC/Rhizobium_review_article), a genome-scale metabolic model of an organism or community that the file does not name: 12 reactions and 21 genes.
The model file names no subsystems; reactions are grouped by the subsystem or pathway that their identifiers have in BiGG, VMH, KEGG or MetaCyc, so a group may be only a fragment of its pathway.

1. 3-Phospho-glycerate dehydrogenase, EC 1.1.1.95
   NAD + 3-Phosphoglycerate ⇌ NADH + H+ + 3-Phosphonooxypyruvate  (cytosol)
   Genes: smc00641 or smc04462 or sma1838 or smb20113 or sma0085 or smc02045 or smc02828 or sma0510 or sma1347
   Note: PROTEIN_ASSOCIATION:(SerA or Smc04462 or Sma1838 or Smb20113 or Sma0085 or Smc02045 or Smc02828 or Sma0510 or Sma1347);KEGG_RID:R01513;PROTEIN_CLASS:1.1.1.95;SUPPORT_LEVEL:Experimental but incomplete;REFERENCES:This study;In this TnSeq data, there were less insertions in serA than expected, consistent with serA encoding the primary enzyme with this function.  However, the gene did not appear to be essential, either with and without pSymA and pSymB, indicating that at least one other gene likely is able to at least partially complement serA mutations.

2. Phosphoserine aminotransferase, EC 2.6.1.52
   2-Oxoglutarate + phosphoserine ⇌ L-Glutamate + 3-Phosphonooxypyruvate  (cytosol)
   Genes: smc00640
   Note: PROTEIN_ASSOCIATION:SerC;KEGG_RID:R04173;PROTEIN_CLASS:2.6.1.52;SUPPORT_LEVEL:Experimental;REFERENCES:This study;Based on Tn-seq and independent mutagenesis and confirmation of auxotrophy (Figure S14).

3. L-O-Phosphoserine phosphohydrolase, EC 3.1.3.3
   H2O + phosphoserine → Phosphate + L-Serine + H+  (cytosol)
   Genes: smc01494
   Note: PROTEIN_ASSOCIATION:SerB;KEGG_RID:R00582;PROTEIN_CLASS:3.1.3.3;SUPPORT_LEVEL:Experimental;REFERENCES:This study

4. Serine hydroxymethyltransferase  SHMT, EC 2.1.2.1
   H2O + Glycine + 5-10-Methylenetetrahydrofolate ⇌ L-Serine + Tetrahydrofolate  (cytosol)
   Genes: smc01770
   Note: PROTEIN_ASSOCIATION:GlyA;KEGG_RID:R00945;PROTEIN_CLASS:2.1.2.1;SUPPORT_LEVEL:Experimental;REFERENCES:This study

5. L-serine hydrolase, EC 4.2.1.20
   L-Serine + Indoleglycerol phosphate → H2O + L-Tryptophan + Glyceraldehyde3-phosphate  (cytosol)
   Genes: smc02765 and smc02766
   Note: PROTEIN_ASSOCIATION:(TrpA and TrpB);KEGG_RID:R02722;PROTEIN_CLASS:4.2.1.20;SUPPORT_LEVEL:Experimental;REFERENCES:Barsomian et al 1992; This study

6. Aspartate kinase, EC 2.7.2.4
   ATP + L-Aspartate + H+ ⇌ ADP + 4-Phospho-L-aspartate  (cytosol)
   Genes: smc02438
   Note: PROTEIN_ASSOCIATION:LysC;KEGG_RID:R00480;PROTEIN_CLASS:2.7.2.4;SUPPORT_LEVEL:Experimental;REFERENCES:This study

7. Aspartate-semialdehyde dehydrogenase, EC 1.2.1.11
   NADPH + 4-Phospho-L-aspartate → NADP + Phosphate + L-Aspartate4-semialdehyde  (cytosol)
   Genes: smc04410
   Note: PROTEIN_ASSOCIATION:Asd;KEGG_RID:R02291;PROTEIN_CLASS:1.2.1.11;SUPPORT_LEVEL:Experimental;REFERENCES:This study

8. Homoserine dehydrogenase, EC 1.1.1.3
   NAD + L-Homoserine ⇌ NADH + H+ + L-Aspartate4-semialdehyde  (cytosol)
   Genes: smc00293
   Note: PROTEIN_ASSOCIATION:ThrA;KEGG_RID:R01773;PROTEIN_CLASS:1.1.1.3;SUPPORT_LEVEL:Experimental;REFERENCES:This study

9. Homoserine kinase type II, EC 2.7.1.39
   ATP + L-Homoserine ⇌ ADP + O-Phospho-L-homoserine  (cytosol)
   Genes: smc00017
   Note: PROTEIN_ASSOCIATION:ThrB;KEGG_RID:R01771;PROTEIN_CLASS:2.7.1.39;SUPPORT_LEVEL:Experimental;REFERENCES:This study

10. Threonine synthase, EC 4.2.3.1, 4.2.99.2
   H2O + O-Phospho-L-homoserine → Phosphate + H+ + L-Threonine  (cytosol)
   Genes: smc00077
   Note: PROTEIN_ASSOCIATION:ThrC1;KEGG_RID:R01466;PROTEIN_CLASS:4.2.99.2;SUPPORT_LEVEL:Experimental;REFERENCES:This study

11. Threonine dehydratase, EC 4.3.1.19
   L-Threonine → NH3 + 2-Oxobutyrate  (cytosol)
   Genes: smc00936
   Note: PROTEIN_ASSOCIATION:IlvA;KEGG_RID:R00996;PROTEIN_CLASS:4.3.1.19;SUPPORT_LEVEL:Predicted;REFERENCES:;ilvA did not appear to be essential for branched chain amino acid metabolism in this TnSeq data, which may be due to a bypass through rxn02302

12. 5-aminolevulinate synthase, EC 2.3.1.37
   Glycine + H+ + Succinyl-CoA → CoA + CO2 + 5-Aminolevulinate  (cytosol)
   Genes: smc03104
   Note: PROTEIN_ASSOCIATION:HemA;KEGG_RID:R00830;PROTEIN_CLASS:2.3.1.37;SUPPORT_LEVEL:Experimental;REFERENCES:This study

Genes: smc00641, smc04462, sma1838, smb20113, sma0085, smc02045, smc02828, sma0510, sma1347, smc00640, smc01494, smc01770, smc02438, smc04410, smc00293, smc00017, smc00077, smc02765, smc02766, smc00936, smc03104

Subsystem: Glycine, serine and threonine metabolism